Terpenoid backbone biosynthesis in Citrobacter freundii UCI 31
Subsystem of AGORA2 Citrobacter freundii UCI 31, a genome-scale metabolic model of Citrobacter freundii UCI 31, version 2.01. It holds 13 reactions and 7 genes.

reaction | equation | compartment | EC | gene rule | PMID
DXPS: 1-deoxy-D-xylulose 5-phosphate synthase | Glyceraldehyde 3-phosphate + H+ + Pyruvate → CO2 + 1-deoxy-D-xylulose 5-phosphate | cytosol | 4.1.3.37 | g.212102.CDS.823 | -
DXPRIr: 1-deoxy-D-xylulose reductoisomerase, reversible | 1-deoxy-D-xylulose 5-phosphate + H+ + NADPH ⇌ 2-C-methyl-D-erythritol 4-phosphate + NADP+ | cytosol | 1.1.1.267 | g.212102.CDS.270 | -
MEPCT: 2-C-methyl-D-erythritol 4-phosphate cytidylyltransferase | 2-C-methyl-D-erythritol 4-phosphate + CTP + H+ → 4-(cytidine 5-diphospho)-2-C-methyl-D-erythritol + Diphosphate | cytosol | 2.7.7.60 | g.212102.CDS.3236 | -
CDPMEK: 4-(cytidine 5-diphospho)-2-C-methyl-D-erythritol kinase | 4-(cytidine 5-diphospho)-2-C-methyl-D-erythritol + ATP → 2-phospho-4-(cytidine 5-diphospho)-2-C-methyl-D-erythritol + ADP + H+ | cytosol | 2.7.1.148 | g.212102.CDS.2635 | -
MECDPS: 2-C-methyl-D-erythritol 2,4-cyclodiphosphate synthase | 2-phospho-4-(cytidine 5-diphospho)-2-C-methyl-D-erythritol → 2-C-methyl-D-erythritol 2,4-cyclodiphosphate + CMP | cytosol | 4.6.1.12 | g.212102.CDS.3144 | -
MECDPDH2: 2C-methyl-D-erythritol 2,4 cyclodiphosphate dehydratase | 2-C-methyl-D-erythritol 2,4-cyclodiphosphate + NADH → 1-hydroxy-2-methyl-2-(E)-butenyl 4-diphosphate + H2O + NAD+ | cytosol | 1.17.7.1 | g.212102.CDS.2835 | -
DMPPS: 1-hydroxy-2-methyl-2-(E)-butenyl 4-diphosphate reductase (dmpp) | 1-hydroxy-2-methyl-2-(E)-butenyl 4-diphosphate + H+ + NADH → Dimethylallyl diphosphate + H2O + NAD+ | cytosol | 1.17.1.2 | g.212102.CDS.691 | -
DMPPS2r: 4-hydroxy-3-methylbut-2-enyl diphosphate reductase (NADP), reversible | 1-hydroxy-2-methyl-2-(E)-butenyl 4-diphosphate + H+ + NADPH ⇌ Dimethylallyl diphosphate + H2O + NADP+ | cytosol | 1.17.1.2 | g.212102.CDS.691 | -
IPDPS: 1-hydroxy-2-methyl-2-(E)-butenyl 4-diphosphate reductase (ipdp) | 1-hydroxy-2-methyl-2-(E)-butenyl 4-diphosphate + H+ + NADH → H2O + Isopentenyl diphosphate + NAD+ | cytosol | 1.17.1.2 | g.212102.CDS.691 | -
HETT: all-trans-Heptaprenyltransferase | all-trans-Heptaprenyl diphosphate + Isopentenyl diphosphate → all-trans-Octaprenyl diphosphate + Diphosphate | cytosol | 2.5.1.90 | - | -
HEXTT: trans-hexaprenyltranstransferase | all-trans-Hexaprenyl diphosphate + Isopentenyl diphosphate → all-trans-Heptaprenyl diphosphate + Diphosphate | cytosol | 2.5.1.30 | - | -
IPFPHS: Hexaprenyl-pyrophosphate-synthase | Farnesyl diphosphate + 3 Isopentenyl diphosphate → all-trans-Hexaprenyl diphosphate + 3 Diphosphate | cytosol | 2.5.1.83 | - | -
IPDPS2: isopentenyl-diphosphateNAD(P)+ oxidoreductase | 1-hydroxy-2-methyl-2-(E)-butenyl 4-diphosphate + H+ + NADPH → H2O + Isopentenyl diphosphate + NADP+ | cytosol | 1.17.1.2 | g.212102.CDS.691 | -

Genes: g.212102.CDS.2635, g.212102.CDS.691, g.212102.CDS.270, g.212102.CDS.823, g.212102.CDS.2835, g.212102.CDS.3144, g.212102.CDS.3236